Cardiolipin Biosynthesis CL(i-12:0/i-13:0/20:0/i-21:0) (SMP0382051)

Organism: Homo sapiens
Category: Metabolite Pathway / Metabolic

Description:
Cardiolipin (CL) is an important component of the inner mitochondrial membrane where it constitutes about 20% of the total lipid composition. It is essential for the optimal function of numerous enzymes that are involved in mitochondrial energy metabolism (Wikipedia). Cardiolipin biosynthesis occurs mainly in the mitochondria, but there also exists an alternative synthesis route for CDP-diacylglycerol that takes place in the endoplasmic reticulum. This second route may supplement this pathway. All membrane-localized enzymes are coloured dark green in the image. First, dihydroxyacetone phosphate (or glycerone phosphate) from glycolysis is used by the cytosolic enzyme glycerol-3-phosphate dehydrogenase [NAD(+)] to synthesize sn-glycerol 3-phosphate. Second, the mitochondrial outer membrane enzyme glycerol-3-phosphate acyltransferase esterifies an acyl-group to the sn-1 position of sn-glycerol 3-phosphate to form 1-acyl-sn-glycerol 3-phosphate (lysophosphatidic acid or LPA). Third, the enzyme 1-acyl-sn-glycerol-3-phosphate acyltransferase converts LPA into phosphatidic acid (PA or 1,2-diacyl-sn-glycerol 3-phosphate) by esterifying an acyl-group to the sn-2 position of the glycerol backbone. PA is then transferred to the inner mitochondrial membrane to continue cardiolipin synthesis. Fourth, magnesium-dependent phosphatidate cytidylyltransferase catalyzes the conversion of PA into CDP-diacylglycerol. Fifth, CDP-diacylglycerol--glycerol-3-phosphate 3-phosphatidyltransferase synthesizes phosphatidylglycerophosphate (PGP). Sixth, phosphatidylglycerophosphatase and protein-tyrosine phosphatase dephosphorylates PGP to form phosphatidylglycerol (PG). Last, cardiolipin synthase catalyzes the synthesis of cardiolipin by transferring a phosphatidyl group from a second CDP-diacylglycerol to PG. It requires a divalent metal cation cofactor.

Reactions among these elements:
1. Dihydroxyacetone phosphate + NADH => Glycerol 3-phosphate + NAD; catalyst: Glycerol-3-phosphate dehydrogenase [NAD(+)], cytoplasmic (GPD1)
2. Isododecanoyl-CoA + Glycerol 3-phosphate => Coenzyme A + LysoPA(i-12:0/0:0); catalyst: Glycerol-3-phosphate acyltransferase (GPAM)
3. LysoPA(i-12:0/0:0) + Isotridecanoyl-CoA => PA(i-12:0/i-13:0) + Coenzyme A; catalyst: 1-Acyl-sn-glycerol-3-phosphate acyltransferase epsilon (AGPAT5)
4. Cytidine triphosphate + PA(i-12:0/i-13:0) => Pyrophosphate + CDP-DG(i-12:0/i-13:0); catalyst: Phosphatidate cytidylyltransferase 2 (CDS2)
5. CDP-DG(i-12:0/i-13:0) + Glycerol 3-phosphate => PGP(i-12:0/i-13:0) + Cytidine monophosphate; catalyst: CDP-diacylglycerol--glycerol-3-phosphate 3-phosphatidyltransferase, mitochondrial (PGS1)

Proteins:
Glycerol-3-phosphate dehydrogenase [NAD(+)], cytoplasmic (GPD1, P21695); 1-Acyl-sn-glycerol-3-phosphate acyltransferase epsilon (AGPAT5, Q9NUQ2); Phosphatidate cytidylyltransferase 2 (CDS2, O95674); CDP-diacylglycerol--glycerol-3-phosphate 3-phosphatidyltransferase, mitochondrial (PGS1, Q32NB8); Phosphatidylglycerophosphatase and protein-tyrosine phosphatase 1 (PTPMT1, Q8WUK0); Cardiolipin synthase (CRLS1, Q9UJA2); Glycerol-3-phosphate acyltransferase

Genes in the diagram:
GPAM

Metabolites:
CDP-DG(i-12:0/i-13:0); Coenzyme A; Cytidine monophosphate; Cytidine triphosphate; Dihydroxyacetone phosphate; Glycerol 3-phosphate; Hydrogen Ion; Isododecanoyl-CoA; Isotridecanoyl-CoA; LysoPA(i-12:0/0:0); NAD; NADH; PA(i-12:0/i-13:0); PG(16:0/16:0); PGP(i-12:0/i-13:0); Phosphate; Pyrophosphate; Water

References:
PMID 16678169, PMID 21173190, PMID 22409430, PMID 16460752, PMID 24549054, PMID 7772607, PMID 14702039, PMID 17974005